# Cardiolipin Biosynthesis CL(i-13:0/i-18:0/i-21:0/i-19:0) (SMP0059137, PW060076)

Organism: Homo sapiens
Category: Disease

## Summary
Cardiolipin (CL) is an important component of the inner mitochondrial membrane where it constitutes about 20% of the total lipid composition. It is essential for the optimal function of numerous enzymes that are involved in mitochondrial energy metabolism. (Wikipedia) Cardiolipin biosynthesis occurs mainly in the mitochondria, but there also exists an alternative synthesis route for CDP-diacylglycerol that takes place in the endoplasmic reticulum. This second route may supplement this pathway. All membrane-localized enzymes are coloured dark green in the image. First, dihydroxyacetone phosphate (or glycerone phosphate) from glycolysis is used by the cytosolic enzyme glycerol-3-phosphate dehydrogenase [NAD(+)] to synthesize sn-glycerol 3-phosphate. Second, the mitochondrial outer membrane enzyme glycerol-3-phosphate acyltransferase esterifies an acyl-group to the sn-1 position of sn-glycerol 3-phosphate to form 1-acyl-sn-glycerol 3-phosphate (lysophosphatidic acid or LPA). Third, the enzyme 1-acyl-sn-glycerol-3-phosphate acyltransferase converts LPA into phosphatidic acid (PA or 1,2-diacyl-sn-glycerol 3-phosphate) by esterifying an acyl-group to the sn-2 position of the glycerol backbone. PA is then transferred to the inner mitochondrial membrane to continue cardiolipin synthesis. Fourth, magnesium-dependent phosphatidate cytidylyltransferase catalyzes the conversion of PA into CDP-diacylglycerol. Fifth, CDP-diacylglycerol--glycerol-3-phosphate 3-phosphatidyltransferase synthesizes phosphatidylglycerophosphate (PGP). Sixth, phosphatidylglycerophosphatase and protein-tyrosine phosphatase dephosphorylates PGP to form phosphatidylglycerol (PG). Last, cardiolipin synthase catalyzes the synthesis of cardiolipin by transferring a phosphatidyl group from a second CDP-diacylglycerol to PG. It requires a divalent metal cation cofactor. Newly synthesized cardiolipins undergo remodeling, a process carried out by the enzyme tafazzin. A mutated tafazzin gene disrupts this post-synthetic remodeling and causes Barth syndrome (BTHS), an X-linked human disease (PMID: 16973164). BTHS patients seem to lack acyl specificity and consequently, many potential cardiolipin species can exist (PMID: 16226238).

## Proteins
Phosphatidate cytidylyltransferase 2 (CDS2, O95674); Cardiolipin synthase (CRLS1, Q9UJA2); CDP-diacylglycerol--glycerol-3-phosphate 3-phosphatidyltransferase, mitochondrial (PGS1, Q32NB8); Glycerol-3-phosphate acyltransferase 1, mitochondrial (GPAM, Q9HCL2); Glycerol-3-phosphate dehydrogenase [NAD(+)], cytoplasmic (GPD1, P21695); Phosphatidylglycerophosphatase and protein-tyrosine phosphatase 1 (PTPMT1, Q8WUK0); 1-acyl-sn-glycerol-3-phosphate acyltransferase epsilon (AGPAT5, Q9NUQ2)

## Metabolites
CDP-DG(i-13:0/i-18:0); CDP-DG(i-21:0/i-19:0); CL(i-13:0/i-18:0/i-21:0/i-19:0); Coenzyme A; Cytidine monophosphate; Cytidine triphosphate; Dihydroxyacetone phosphate; Glycerol 3-phosphate; Hydrogen Ion; Isooctadecanoyl-CoA; Isotridecanoyl-CoA; LPA(i-13:0/0:0); NAD; NADH; PA(i-13:0/i-18:0); PG(i-13:0/i-18:0); PGP(i-13:0/i-18:0); Phosphate; Pyrophosphate; Water

## Reactions
1. NADH + Dihydroxyacetone phosphate + Hydrogen Ion => NAD + Glycerol 3-phosphate; catalyst: Glycerol-3-phosphate dehydrogenase [NAD(+)], cytoplasmic (GPD1)
2. Isotridecanoyl-CoA + Glycerol 3-phosphate => Coenzyme A + LPA(i-13:0/0:0); catalyst: Glycerol-3-phosphate acyltransferase 1, mitochondrial (GPAM)
3. LPA(i-13:0/0:0) + Isooctadecanoyl-CoA => Coenzyme A + PA(i-13:0/i-18:0); catalyst: 1-acyl-sn-glycerol-3-phosphate acyltransferase epsilon (AGPAT5)
4. Cytidine triphosphate + PA(i-13:0/i-18:0) => CDP-DG(i-13:0/i-18:0) + Pyrophosphate; catalyst: Phosphatidate cytidylyltransferase 2 (CDS2); EC 2.7.7.41
5. CDP-DG(i-13:0/i-18:0) + Glycerol 3-phosphate => Cytidine monophosphate + PGP(i-13:0/i-18:0); catalyst: CDP-diacylglycerol--glycerol-3-phosphate 3-phosphatidyltransferase, mitochondrial (PGS1); EC 2.7.8.5
6. PGP(i-13:0/i-18:0) + Water => PG(i-13:0/i-18:0) + Phosphate; catalyst: Phosphatidylglycerophosphatase and protein-tyrosine phosphatase 1 (PTPMT1)
7. PG(i-13:0/i-18:0) + CDP-DG(i-21:0/i-19:0) => Cytidine monophosphate + CL(i-13:0/i-18:0/i-21:0/i-19:0); catalyst: Cardiolipin synthase (CRLS1)

## Linked pathways
Glycolysis via Dihydroxyacetone phosphate

## References
PMID 16678169, PMID 21173190, PMID 22409430, PMID 18238778, PMID 16460752, PMID 24549054, PMID 7772607, PMID 14702039, PMID 17974005